Cardiolipin Biosynthesis CL(18:1(9Z)/20:3(11Z,14Z,17Z)/20:2(11Z,14Z)/18:4(6Z,9Z,12Z,15Z)) (SMP0654258)

Organism: Rattus norvegicus
Category: Metabolite Pathway / Metabolic

Summary
Cardiolipin (CL) is an important component of the inner mitochondrial membrane where it constitutes about 20% of the total lipid composition. It is essential for the optimal function of numerous enzymes that are involved in mitochondrial energy metabolism (Wikipedia). Cardiolipin biosynthesis occurs mainly in the mitochondria, but there also exists an alternative synthesis route for CDP-diacylglycerol that takes place in the endoplasmic reticulum. This second route may supplement this pathway. All membrane-localized enzymes are coloured dark green in the image. First, dihydroxyacetone phosphate (or glycerone phosphate) from glycolysis is used by the cytosolic enzyme glycerol-3-phosphate dehydrogenase [NAD(+)] to synthesize sn-glycerol 3-phosphate. Second, the mitochondrial outer membrane enzyme glycerol-3-phosphate acyltransferase esterifies an acyl-group to the sn-1 position of sn-glycerol 3-phosphate to form 1-acyl-sn-glycerol 3-phosphate (lysophosphatidic acid or LPA). Third, the enzyme 1-acyl-sn-glycerol-3-phosphate acyltransferase converts LPA into phosphatidic acid (PA or 1,2-diacyl-sn-glycerol 3-phosphate) by esterifying an acyl-group to the sn-2 position of the glycerol backbone. PA is then transferred to the inner mitochondrial membrane to continue cardiolipin synthesis. Fourth, magnesium-dependent phosphatidate cytidylyltransferase catalyzes the conversion of PA into CDP-diacylglycerol. Fifth, CDP-diacylglycerol--glycerol-3-phosphate 3-phosphatidyltransferase synthesizes phosphatidylglycerophosphate (PGP). Sixth, phosphatidylglycerophosphatase and protein-tyrosine phosphatase dephosphorylates PGP to form phosphatidylglycerol (PG). Last, cardiolipin synthase catalyzes the synthesis of cardiolipin by transferring a phosphatidyl group from a second CDP-diacylglycerol to PG. It requires a divalent metal cation cofactor.

References
PMID 15057822, PMID 22673903, PMID 15489334, PMID 15632090